Fatty acid biosynthesis in Rattus norvegicus
Subsystem of Path2Models BMID000000140404, a genome-scale metabolic model of Rattus norvegicus. It holds 49 reactions and 25 genes.
The model assigns no subsystems; reactions are grouped by the KEGG pathway of their KEGG reaction, so a group may be only a fragment of its pathway. Arrows are two-way because the pipeline did not curate directions.

1. Hexadecanoyl-[acyl-carrier protein:malonyl-CoA C-acyltransferase(decarboxylating, oxoacyl- and enoyl-reducing and thioester-hydrolysing), EC 1.3.1.10, 2.3.1.85
   H(+) + trans-Hexadec-2-enoyl-[acp] + NADPH ⇌ NADP(+) + palmitoyl-[acyl-carrier protein]  (intracellular)
   Genes: Fasn

2. R07762, EC 2.3.1.179, 2.3.1.199, 2.3.1.41
   CO(2) + 3-Oxostearoyl-[acp] + holo-[acyl-carrier protein] ⇌ carboxyacetyl-[acyl-carrier protein] + palmitoyl-[acyl-carrier protein]  (intracellular)
   Genes: Oxsm or Elovl6 or Elovl6

3. Oleoyl-[acyl-carrier protein] hydrolase, EC 2.3.1.85, 3.1.2.14
   H2O + palmitoyl-[acyl-carrier protein] ⇌ H(+) + palmitate + holo-[acyl-carrier protein]  (intracellular)
   Genes: Olah or Fasn

4. R08159, EC 3.1.2.14
   H2O + myristoyl-[acyl-carrier protein] ⇌ H(+) + myristate + holo-[acyl-carrier protein]  (intracellular)
   Genes: Fasn or Olah

5. R08163, EC 3.1.2.14
   stearate + holo-[acyl-carrier protein] ⇌ Octadecanoyl-[acyl-carrier protein] + H2O  (intracellular)
   Genes: Olah

6. R07765, EC 1.3.1.93
   H(+) + NADH(2-) + (2E)-Octadecenoyl-[acp] ⇌ Octadecanoyl-[acyl-carrier protein] + NAD(+)  (intracellular)
   Genes: Pecr or Tecr

7. Acyl-[acyl-carrier-protein],hydrogen-donor:oxygen oxidoreductase, EC 1.14.19.2
   Oleoyl-[acyl-carrier protein] + 2 H2O + an oxidized electron acceptor ⇌ Octadecanoyl-[acyl-carrier protein] + AH2 + dioxygen  (intracellular)
   Genes: Scd or Scd4 or Scd3 or Scd2

8. Hexadecanoyl-[acyl-carrier protein]:malonyl-CoA C-acyltransferase(decarboxylating, oxoacyl- and enoyl-reducing), EC 1.3.1.9, 2.3.1.86
   H(+) + NADH(2-) + trans-Hexadec-2-enoyl-[acp] ⇌ NAD(+) + palmitoyl-[acyl-carrier protein]  (intracellular)
   Genes: Fasn

9. Tetradecanoyl-[acyl-carrier protein]:malonyl-CoA C-acyltransferase(decarboxylating, oxoacyl- and enoyl-reducing), EC 1.3.1.9, 2.3.1.86
   H(+) + NADH(2-) + trans-Tetradec-2-enoyl-[acp] ⇌ myristoyl-[acyl-carrier protein] + NAD(+)  (intracellular)
   Genes: Fasn

10. Tetradecanoyl-[acyl-carrier protein]:malonyl-[acyl-carrier-protein] C-acyltransferase (decarboxylating), EC 2.3.1.179, 2.3.1.180, 2.3.1.41, 2.3.1.85, 2.3.1.86
   CO(2) + 3-oxopalmitoyl-[acyl-carrier protein] + holo-[acyl-carrier protein] ⇌ carboxyacetyl-[acyl-carrier protein] + myristoyl-[acyl-carrier protein]  (intracellular)
   Genes: Oxsm or Fasn

11. dodecanoyl-[acyl-carrier-protein]:malonyl-[acyl-carrier-protein] C-acyltransferase (decarboxylating), EC 2.3.1.179, 2.3.1.180, 2.3.1.41, 2.3.1.85, 2.3.1.86
   CO(2) + 3-Oxotetradecanoyl-[acp] + holo-[acyl-carrier protein] ⇌ carboxyacetyl-[acyl-carrier protein] + a dodecanoyl-[acp]  (intracellular)
   Genes: Oxsm or Fasn

12. Dodecanoyl-[acyl-carrier-protein] hydrolase, EC 3.1.2.14, 3.1.2.21
   H2O + a dodecanoyl-[acp] ⇌ H(+) + laurate + holo-[acyl-carrier protein]  (intracellular)
   Genes: Olah

13. Oleoyl-[acyl-carrier-protein] hydrolase, EC 3.1.2.14
   oleate + holo-[acyl-carrier protein] ⇌ Oleoyl-[acyl-carrier protein] + H2O  (intracellular)
   Genes: Olah

14. Decanoyl-[acyl-carrier protein]:malonyl-[acyl-carrier-protein] C-acyltransferase (decarboxylating), EC 2.3.1.179, 2.3.1.180, 2.3.1.41, 2.3.1.85, 2.3.1.86
   CO(2) + 3-Oxododecanoyl-[acp] + holo-[acyl-carrier protein] ⇌ decanoyl-[acyl-carrier protein] + carboxyacetyl-[acyl-carrier protein]  (intracellular)
   Genes: Oxsm or Fasn

15. Decanoyl-[acyl-carrier protein]:malonyl-CoA C-acyltransferase(decarboxylating, oxoacyl- and enoyl-reducing and thioester-hydrolysing), EC 1.3.1.10, 2.3.1.85
   H(+) + trans-Dec-2-enoyl-[acp] + NADPH ⇌ decanoyl-[acyl-carrier protein] + NADP(+)  (intracellular)
   Genes: Fasn

16. Decanoyl-[acyl-carrier protein]:malonyl-CoA C-acyltransferase(decarboxylating, oxoacyl- and enoyl-reducing), EC 1.3.1.9, 2.3.1.86
   H(+) + NADH(2-) + trans-Dec-2-enoyl-[acp] ⇌ decanoyl-[acyl-carrier protein] + NAD(+)  (intracellular)
   Genes: Fasn

17. Dodecanoyl-[acyl-carrier protein]:malonyl-CoA C-acyltransferase(decarboxylating, oxoacyl- and enoyl-reducing), EC 1.3.1.9, 2.3.1.86
   H(+) + NADH(2-) + trans-Dodec-2-enoyl-[acp] ⇌ a dodecanoyl-[acp] + NAD(+)  (intracellular)
   Genes: Fasn

18. Dodecanoyl-[acyl-carrier protein]: malonyl-CoA C-acyltransferase(decarboxylating, oxoacyl- and enoyl-reducing and thioester-hydrolysing), EC 1.3.1.10, 2.3.1.85
   H(+) + trans-Dodec-2-enoyl-[acp] + NADPH ⇌ NADP(+) + a dodecanoyl-[acp]  (intracellular)
   Genes: Fasn

19. (3R)-3-Hydroxypalmitoyl-[acyl-carrier-protein]:NADP+ oxidoreductase, EC 1.1.1.100, 2.3.1.85, 2.3.1.86
   H(+) + 3-oxopalmitoyl-[acyl-carrier protein] + NADPH ⇌ (3R)-3-Hydroxypalmitoyl-[acyl-carrier protein] + NADP(+)  (intracellular)
   Genes: Fasn

20. (3R)-3-Hydroxypalmitoyl-[acyl-carrier-protein] hydro-lyase, EC 2.3.1.85, 2.3.1.86, 4.2.1.59, 4.2.1.61
   H2O + trans-Hexadec-2-enoyl-[acp] ⇌ (3R)-3-Hydroxypalmitoyl-[acyl-carrier protein]  (intracellular)
   Genes: Fasn

21. Tetradecanoyl-[acyl-carrier protein]:malonyl-CoA C-acyltransferase(decarboxylating, oxoacyl- and enoyl-reducing and thioester-hydrolysing), EC 1.3.1.10, 2.3.1.85
   H(+) + trans-Tetradec-2-enoyl-[acp] + NADPH ⇌ NADP(+) + myristoyl-[acyl-carrier protein]  (intracellular)
   Genes: Fasn

22. (3R)-3-Hydroxytetradecanoyl-[acyl-carrier-protein]:NADP+ oxidoreductase, EC 1.1.1.100, 2.3.1.85, 2.3.1.86
   H(+) + 3-Oxotetradecanoyl-[acp] + NADPH ⇌ (3R)-3-Hydroxytetradecanoyl-[acyl-carrier protein] + NADP(+)  (intracellular)
   Genes: Fasn

23. (3R)-3-Hydroxypalmitoyl-[acyl-carrier-protein] hydro-lyase, EC 2.3.1.85, 2.3.1.86, 4.2.1.59, 4.2.1.61
   H2O + trans-Tetradec-2-enoyl-[acp] ⇌ (3R)-3-Hydroxytetradecanoyl-[acyl-carrier protein]  (intracellular)
   Genes: Fasn

24. (3R)-3-Hydroxydodecanoyl-[acyl-carrier-protein]:NADP+ oxidoreductase, EC 1.1.1.100, 2.3.1.85, 2.3.1.86
   H(+) + 3-Oxododecanoyl-[acp] + NADPH ⇌ (R)-3-Hydroxydodecanoyl-[acp] + NADP(+)  (intracellular)
   Genes: Fasn

25. (3R)-3-Hydroxybutanoyl-[acyl-carrier-protein] hydro-lyase, EC 2.3.1.85, 2.3.1.86, 4.2.1.58, 4.2.1.59, 4.2.1.60, 4.2.1.61
   H2O + trans-Dodec-2-enoyl-[acp] ⇌ (R)-3-Hydroxydodecanoyl-[acp]  (intracellular)
   Genes: Fasn

26. (3R)-3-Hydroxydecanoyl-[acyl-carrier-protein]:NADP+ oxidoreductase, EC 1.1.1.100, 2.3.1.85, 2.3.1.86
   H(+) + 3-Oxodecanoyl-[acp] + NADPH ⇌ (3R)-3-Hydroxydecanoyl-[acyl-carrier protein] + NADP(+)  (intracellular)
   Genes: Fasn

27. (3R)-3-Hydroxybutanoyl-[acyl-carrier-protein] hydro-lyase, EC 2.3.1.85, 2.3.1.86, 4.2.1.58, 4.2.1.59, 4.2.1.60, 4.2.1.61
   H2O + trans-Dec-2-enoyl-[acp] ⇌ (3R)-3-Hydroxydecanoyl-[acyl-carrier protein]  (intracellular)
   Genes: Fasn

28. Octanoyl-[acyl-carrier protein]:malonyl-CoA C-acyltransferase(decarboxylating, oxoacyl- and enoyl-reducing and thioester-hydrolysing), EC 1.3.1.10, 2.3.1.85
   H(+) + trans-Oct-2-enoyl-[acp] + NADPH ⇌ NADP(+) + octanoyl-[acyl-carrier protein]  (intracellular)
   Genes: Fasn

29. (3R)-3-Hydroxyoctanoyl-[acyl-carrier-protein]:NADP+ oxidoreductase, EC 1.1.1.100, 2.3.1.85, 2.3.1.86
   H(+) + 3-Oxooctanoyl-[acp] + NADPH ⇌ (3R)-3-Hydroxyoctanoyl-[acyl-carrier protein] + NADP(+)  (intracellular)
   Genes: Fasn

30. (3R)-3-Hydroxybutanoyl-[acyl-carrier-protein] hydro-lyase, EC 2.3.1.85, 2.3.1.86, 4.2.1.58, 4.2.1.59, 4.2.1.61
   H2O + trans-Oct-2-enoyl-[acp] ⇌ (3R)-3-Hydroxyoctanoyl-[acyl-carrier protein]  (intracellular)
   Genes: Fasn

31. Hexanoyl-[acyl-carrier protein]:oxoacyl- and enoyl-reducing and thioester-hydrolysing), EC 1.3.1.10, 2.3.1.85
   H(+) + trans-Hex-2-enoyl-[acp] + NADPH ⇌ Hexanoyl-[acp] + NADP(+)  (intracellular)
   Genes: Fasn

32. hexanoyl-[acyl-carrier protein]:malonyl-[acyl-carrier-protein] C-acyltransferase (decarboxylating), EC 2.3.1.179, 2.3.1.180, 2.3.1.41, 2.3.1.85, 2.3.1.86
   CO(2) + 3-Oxooctanoyl-[acp] + holo-[acyl-carrier protein] ⇌ carboxyacetyl-[acyl-carrier protein] + Hexanoyl-[acp]  (intracellular)
   Genes: Oxsm or Fasn

33. Hexanoyl-[acyl-carrier protein]:malonyl-CoA C-acyltransferase(decarboxylating, oxoacyl- and enoyl-reducing), EC 1.3.1.9, 2.3.1.86
   H(+) + NADH(2-) + trans-Hex-2-enoyl-[acp] ⇌ Hexanoyl-[acp] + NAD(+)  (intracellular)
   Genes: Fasn

34. Octanoyl-[acyl-carrier protein]:malonyl-CoA C-acyltransferase(decarboxylating, oxoacyl- and enoyl-reducing), EC 1.3.1.9, 2.3.1.86
   H(+) + NADH(2-) + trans-Oct-2-enoyl-[acp] ⇌ NAD(+) + octanoyl-[acyl-carrier protein]  (intracellular)
   Genes: Fasn

35. Butyryl-[acyl-carrier protein]:malonyl-CoA C-acyltransferase(decarboxylating, oxoacyl- and enoyl-reducing), EC 1.3.1.9, 2.3.1.86
   H(+) + NADH(2-) + But-2-enoyl-[acyl-carrier protein] ⇌ Butyryl-[acp] + NAD(+)  (intracellular)
   Genes: Fasn

36. butyryl-[acyl-carrier protein]:malonyl-[acyl-carrier-protein] C-acyltransferase (decarboxylating), EC 2.3.1.179, 2.3.1.180, 2.3.1.41, 2.3.1.85, 2.3.1.86
   CO(2) + 3-Oxohexanoyl-[acp] + holo-[acyl-carrier protein] ⇌ carboxyacetyl-[acyl-carrier protein] + Butyryl-[acp]  (intracellular)
   Genes: Oxsm or Fasn

37. Butyryl-[acyl-carrier protein]:malonyl-CoA C-acyltransferase(decarboxylating, oxoacyl- and enoyl-reducing and thioester-hydrolysing), EC 1.3.1.10
   H(+) + But-2-enoyl-[acyl-carrier protein] + NADPH ⇌ Butyryl-[acp] + NADP(+)  (intracellular)
   Genes: Fasn

38. (3R)-3-Hydroxyhexanoyl-[acyl-carrier-protein]:NADP+ oxidoreductase, EC 1.1.1.100, 2.3.1.85, 2.3.1.86
   H(+) + 3-Oxohexanoyl-[acp] + NADPH ⇌ (R)-3-Hydroxyhexanoyl-[acp] + NADP(+)  (intracellular)
   Genes: Fasn

39. (3R)-3-Hydroxybutanoyl-[acyl-carrier-protein] hydro-lyase, EC 2.3.1.85, 2.3.1.86, 4.2.1.58, 4.2.1.59
   H2O + trans-Hex-2-enoyl-[acp] ⇌ (R)-3-Hydroxyhexanoyl-[acp]  (intracellular)
   Genes: Fasn

40. (3R)-3-Hydroxybutanoyl-[acyl-carrier protein]:NADP+ oxidoreductase, EC 1.1.1.100, 2.3.1.85, 2.3.1.86
   H(+) + acetoacetyl-[acyl-carrier protein] + NADPH ⇌ NADP(+) + (3R)-3-Hydroxybutanoyl-[acyl-carrier protein]  (intracellular)
   Genes: Fasn

41. (3R)-3-Hydroxybutanoyl-[acyl-carrier-protein] hydro-lyase, EC 4.2.1.58, 4.2.1.59
   H2O + But-2-enoyl-[acyl-carrier protein] ⇌ (3R)-3-Hydroxybutanoyl-[acyl-carrier protein]  (intracellular)
   Genes: Fasn

42. R07763, EC 1.1.1.100
   H(+) + 3-Oxostearoyl-[acp] + NADPH ⇌ 3-Hydroxyoctadecanoyl-[acp] + NADP(+)  (intracellular)
   Genes: Hsd17b12

43. R07764, EC 4.2.1.134
   H2O + (2E)-Octadecenoyl-[acp] ⇌ 3-Hydroxyoctadecanoyl-[acp]  (intracellular)
   Genes: Hacd2 or Hacd1

44. Octanoyl-[acyl-carrier protein]:malonyl-[acyl-carrier-protein] C-acyltransferase (decarboxylating), EC 2.3.1.179, 2.3.1.180, 2.3.1.41, 2.3.1.85, 2.3.1.86
   CO(2) + 3-Oxodecanoyl-[acp] + holo-[acyl-carrier protein] ⇌ carboxyacetyl-[acyl-carrier protein] + octanoyl-[acyl-carrier protein]  (intracellular)
   Genes: Oxsm or Fasn

45. Acyl-[acyl-carrier-protein]:malonyl-[acyl-carrier-protein] C-acyltransferase (decarboxylating), EC 2.3.1.179, 2.3.1.180, 2.3.1.41, 2.3.1.85, 2.3.1.86
   acetyl-[acyl-carrier protein] + carboxyacetyl-[acyl-carrier protein] ⇌ acetoacetyl-[acyl-carrier protein] + CO(2) + holo-[acyl-carrier protein]  (intracellular)
   Genes: Fasn or Oxsm

46. Malonyl-CoA:[acyl-carrier-protein] S-malonyltransferase, EC 2.3.1.0, 2.3.1.39, 2.3.1.85, 2.3.1.86
   CoA + carboxyacetyl-[acyl-carrier protein] ⇌ malonyl-CoA(5-) + holo-[acyl-carrier protein]  (intracellular)
   Genes: Mcat or Fasn

47. acetyl-CoA:[acyl-carrier-protein] S-acetyltransferase, EC 2.3.1.179, 2.3.1.180, 2.3.1.38, 2.3.1.41, 2.3.1.85, 2.3.1.86
   CoA + acetyl-[acyl-carrier protein] ⇌ acetyl-CoA(4-) + holo-[acyl-carrier protein]  (intracellular)
   Genes: Fasn

48. Acetyl-CoA:carbon-dioxide ligase (ADP-forming), EC 6.4.1.2
   H(+) + malonyl-CoA(5-) + ADP + phosphate ⇌ acetyl-CoA(4-) + ATP + bicarbonate  (intracellular)
   Genes: Acacb or Acaca

49. Palmitate:CoA ligase (AMP-forming), EC 6.2.1.12, 6.2.1.3
   diphosphate(3-) + AMP + palmitoyl-CoA ⇌ palmitate + CoA + ATP  (intracellular)
   Genes: Acsl4 or Acsl3 or Acsl6 or Acsbg1 or Acsl1 or Acsbg2 or Acsl5 or Ppt1 or Ppt2